Gut microbiome atlas model msp_0169: Arginine and proline metabolism
Organism: Roseburia sp. CAG:197 (metagenomic species pangenome msp_0169)
18 reactions.
The model file names no subsystems; reactions are grouped by the subsystem or pathway that their identifiers have in BiGG, VMH, KEGG or MetaCyc, so a group may be only a fragment of its pathway.

1. L-Arginine carboxy-lyase, EC 4.1.1.19
   L-Arginine + H+ => CO2 + Agmatine  (cytosol)

2. Agmatine iminohydrolase, EC 3.5.3.12
   H2O + Agmatine => NH3 + N-Carbamoylputrescine  (cytosol)

3. N-Carbamoylputrescine amidohydrolase, EC 3.5.1.53
   H2O + 2 H+ + N-Carbamoylputrescine => CO2 + NH3 + Putrescine  (cytosol)

4. putrescine:pyruvate aminotransferase, EC 2.6.1.-
   Pyruvate + Putrescine <=> L-Alanine + 4-Aminobutanal  (cytosol)

5. 4-aminobutanal:NAD+ 1-oxidoreductase, EC 1.2.1.19, 1.2.1.3
   H2O + NAD + 4-Aminobutanal => NADH + 2 H+ + GABA  (cytosol)

6. L-Proline:NAD+ 5-oxidoreductase, EC 1.5.1.2
   NAD + L-Proline <=> NADH + H+ + 1-Pyrroline-5-carboxylate  (cytosol)

7. L-Proline:NADP+ 5-oxidoreductase, EC 1.5.1.2
   NADP + L-Proline <=> NADPH + H+ + 1-Pyrroline-5-carboxylate  (cytosol)

8. N2-Acetyl-L-ornithine:2-oxoglutarate aminotransferase, EC 2.6.1.11
   2-Oxoglutarate + N-Acetylornithine <=> L-Glutamate + 2-Acetamido-5-oxopentanoate  (cytosol)

9. ATP:L-glutamate 5-phosphotransferase, EC 2.7.2.11
   ATP + L-Glutamate + H+ <=> ADP + L-Glutamyl 5-phosphate  (cytosol)

10. L-Glutamate-5-semialdehyde:NADP+ 5-oxidoreductase (phosphorylationg), EC 1.2.1.41
   NADP + Phosphate + L-Glutamate5-semialdehyde <=> NADPH + L-Glutamyl 5-phosphate  (cytosol)

11. Acetyl-CoA:L-glutamate N-acetyltransferase, EC 2.3.1.1
   Acetyl-CoA + L-Glutamate => CoA + H+ + N-Acetyl-L-glutamate  (cytosol)

12. N2-Acetyl-L-ornithine:L-glutamate N-acetyltransferase, EC 2.3.1.35
   L-Glutamate + N-Acetylornithine <=> Ornithine + N-Acetyl-L-glutamate  (cytosol)

13. L-Ornithine carboxy-lyase, EC 4.1.1.17
   Ornithine + H+ => CO2 + Putrescine  (cytosol)

14. Carbamoyl-phosphate:L-ornithine carbamoyltransferase, EC 2.1.3.3
   Ornithine + Carbamoylphosphate => Phosphate + 2 H+ + Citrulline  (cytosol)

15. ATP:N-acetyl-L-glutamate 5-phosphotransferase, EC 2.7.2.8
   ATP + H+ + N-Acetyl-L-glutamate <=> ADP + n-acetylglutamyl-phosphate  (cytosol)

16. N-Acetyl-L-glutamate-5-semialdehyde:NADP+ 5-oxidoreductase, EC 1.2.1.38
   NADP + Phosphate + 2-Acetamido-5-oxopentanoate <=> NADPH + n-acetylglutamyl-phosphate  (cytosol)

17. trans-4-Hydroxy-L-proline:NAD+ 5-oxidoreductase, EC 1.5.1.2, 1.5.1.12
   NAD + trans-4-Hydroxy-L-proline <=> NADH + H+ + 3-Hydroxy-L-1-pyrroline-5-carboxylate  (cytosol)

18. trans-4-Hydroxy-L-proline:NADP+ 5-oxidoreductase, EC 1.5.1.2, 1.5.1.12
   NADP + trans-4-Hydroxy-L-proline <=> NADPH + H+ + 3-Hydroxy-L-1-pyrroline-5-carboxylate  (cytosol)